Cysteine Metabolism in an organism that the file does not name
Subsystem of OptFlux repository model iLB1027_lipid, a genome-scale metabolic model of an organism that the file does not name. It holds 3 reactions and 4 genes.
The model file names no subsystems; reactions are grouped by the subsystem or pathway that their identifiers have in BiGG, VMH, KEGG or MetaCyc, so a group may be only a fragment of its pathway.

reaction | equation | compartment | EC | gene rule | PMID
CYSS_h: Cysteine synthase, chloroplast | O-Acetyl-L-serine + Hydrogen sulfide -> L-Cysteine + Acetate | chloroplast | 2.5.1.47, 2.5.1.65 | G_310276 or G_302591 | -
BPNT_c: 3",5"-Bisphosphate nucleotidase (pap) | Adenosine 3,5-bisphosphate + H2O -> AMP + Phosphate | cytoplasm | 3.1.3.7, 3.1.3.97 | G_310904 | -
CYSTA_c: L-Cysteine:2-oxoglutarate aminotransferase | L-Cysteine + 2-Oxoglutarate <-> L-Glutamate + Mercaptopyruvate | cytoplasm | 2.6.1.1, 2.6.1.3 | G_303368 | -